Cardiolipin Biosynthesis CL(18:0/22:5(7Z,10Z,13Z,16Z,19Z)/14:0/18:2(9Z,12Z)) (SMP0651352)

Organism: Rattus norvegicus
Category: Metabolite Pathway / Metabolic
Propagated by homology from SMP0213472

Summary
Cardiolipin (CL) is an important component of the inner mitochondrial membrane where it constitutes about 20% of the total lipid composition. It is essential for the optimal function of numerous enzymes that are involved in mitochondrial energy metabolism (Wikipedia). Cardiolipin biosynthesis occurs mainly in the mitochondria, but there also exists an alternative synthesis route for CDP-diacylglycerol that takes place in the endoplasmic reticulum. This second route may supplement this pathway. All membrane-localized enzymes are coloured dark green in the image. First, dihydroxyacetone phosphate (or glycerone phosphate) from glycolysis is used by the cytosolic enzyme glycerol-3-phosphate dehydrogenase [NAD(+)] to synthesize sn-glycerol 3-phosphate. Second, the mitochondrial outer membrane enzyme glycerol-3-phosphate acyltransferase esterifies an acyl-group to the sn-1 position of sn-glycerol 3-phosphate to form 1-acyl-sn-glycerol 3-phosphate (lysophosphatidic acid or LPA). Third, the enzyme 1-acyl-sn-glycerol-3-phosphate acyltransferase converts LPA into phosphatidic acid (PA or 1,2-diacyl-sn-glycerol 3-phosphate) by esterifying an acyl-group to the sn-2 position of the glycerol backbone. PA is then transferred to the inner mitochondrial membrane to continue cardiolipin synthesis. Fourth, magnesium-dependent phosphatidate cytidylyltransferase catalyzes the conversion of PA into CDP-diacylglycerol. Fifth, CDP-diacylglycerol--glycerol-3-phosphate 3-phosphatidyltransferase synthesizes phosphatidylglycerophosphate (PGP). Sixth, phosphatidylglycerophosphatase and protein-tyrosine phosphatase dephosphorylates PGP to form phosphatidylglycerol (PG). Last, cardiolipin synthase catalyzes the synthesis of cardiolipin by transferring a phosphatidyl group from a second CDP-diacylglycerol to PG. It requires a divalent metal cation cofactor.

References
PMID 15057822, PMID 22673903, PMID 15489334, PMID 15632090